Cardiolipin Biosynthesis CL(14:0/20:3(5Z,8Z,11Z)/20:4(8Z,11Z,14Z,17Z)/20:4(8Z,11Z,14Z,17Z)) (SMP0083334, PW084352)

Organism: Caenorhabditis elegans
Category: Metabolic

Summary:
Cardiolipin (CL) is an important component of the inner mitochondrial membrane where it constitutes about 20% of the total lipid composition. It is essential for the optimal function of numerous enzymes that are involved in mitochondrial energy metabolism (Wikipedia). Cardiolipin biosynthesis occurs mainly in the mitochondria, but there also exists an alternative synthesis route for CDP-diacylglycerol that takes place in the endoplasmic reticulum. This second route may supplement this pathway. All membrane-localized enzymes are coloured dark green in the image. First, dihydroxyacetone phosphate (or glycerone phosphate) from glycolysis is used by the cytosolic enzyme glycerol-3-phosphate dehydrogenase [NAD(+)] to synthesize sn-glycerol 3-phosphate. Second, the mitochondrial outer membrane enzyme glycerol-3-phosphate acyltransferase esterifies an acyl-group to the sn-1 position of sn-glycerol 3-phosphate to form 1-acyl-sn-glycerol 3-phosphate (lysophosphatidic acid or LPA). Third, the enzyme 1-acyl-sn-glycerol-3-phosphate acyltransferase converts LPA into phosphatidic acid (PA or 1,2-diacyl-sn-glycerol 3-phosphate) by esterifying an acyl-group to the sn-2 position of the glycerol backbone. PA is then transferred to the inner mitochondrial membrane to continue cardiolipin synthesis. Fourth, magnesium-dependent phosphatidate cytidylyltransferase catalyzes the conversion of PA into CDP-diacylglycerol. Fifth, CDP-diacylglycerol--glycerol-3-phosphate 3-phosphatidyltransferase synthesizes phosphatidylglycerophosphate (PGP). Sixth, phosphatidylglycerophosphatase and protein-tyrosine phosphatase dephosphorylates PGP to form phosphatidylglycerol (PG). Last, cardiolipin synthase catalyzes the synthesis of cardiolipin by transferring a phosphatidyl group from a second CDP-diacylglycerol to PG.

Proteins:
Probable glycerol-3-phosphate dehydrogenase 2 (gpdh-2, P34517); Probable cardiolipin synthase (CMP-forming) (crls-1, O01916); Uncharacterized protein (F13D11.3, Q19388); CDP-diacylglycerol--glycerol-3-phosphate 3-phosphatidyltransferase (pgs-1, Q9BL79); Phosphatidate cytidylyltransferase (cdgs-1, P53439); Putative 1-acyl-sn-glycerol-3-phosphate acyltransferase acl-1 (acl-1, Q93841); Probable glycerol-3-phosphate acyltransferase, mitochondrial (acl-6, Q22949)

Metabolites:
CDP-DG(14:0/20:3(5Z,8Z,11Z)); CDP-DG(20:4(8Z,11Z,14Z,17Z)/20:4(8Z,11Z,14Z,17Z)); CL(14:0/20:3(5Z,8Z,11Z)/20:4(8Z,11Z,14Z,17Z)/20:4(8Z,11Z,14Z,17Z)); Coenzyme A; Cytidine monophosphate; Cytidine triphosphate; Dihydroxyacetone phosphate; Glycerol 3-phosphate; Hydrogen Ion; LPA(14:0/0:0); Meadoyl-CoA; NAD; NADH; PA(14:0/20:3(5Z,8Z,11Z)); PG(14:0/20:3(5Z,8Z,11Z)); PGP(14:0/20:3(5Z,8Z,11Z)); Phosphate; Pyrophosphate; Tetradecanoyl-CoA; Water

Steps:
1. NADH + Dihydroxyacetone phosphate + Hydrogen Ion => NAD + Glycerol 3-phosphate; catalysed by Glycerol-3-phosphate dehydrogenase [NAD(+)], cytoplasmic (gpdh-2)
2. Tetradecanoyl-CoA + Glycerol 3-phosphate => Coenzyme A + LPA(14:0/0:0); catalysed by Probable glycerol-3-phosphate acyltransferase, mitochondrial (acl-6)
3. LPA(14:0/0:0) + Meadoyl-CoA => Coenzyme A + PA(14:0/20:3(5Z,8Z,11Z)); catalysed by Putative 1-acyl-sn-glycerol-3-phosphate acyltransferase acl-1 (acl-1)
4. Transport: PA(14:0/20:3(5Z,8Z,11Z)) [Mitochondrial Outer Membrane] => PA(14:0/20:3(5Z,8Z,11Z)) [Mitochondrial Inner Membrane]
5. PA(14:0/20:3(5Z,8Z,11Z)) + Cytidine triphosphate => CDP-DG(14:0/20:3(5Z,8Z,11Z)) + Pyrophosphate; catalysed by Phosphatidate cytidylyltransferase (cdgs-1); EC 2.7.7.41
6. CDP-DG(14:0/20:3(5Z,8Z,11Z)) + Glycerol 3-phosphate => Cytidine monophosphate + PGP(14:0/20:3(5Z,8Z,11Z)); catalysed by CDP-diacylglycerol--glycerol-3-phosphate 3-phosphatidyltransferase (pgs-1); EC 2.7.8.5
7. Water + PGP(14:0/20:3(5Z,8Z,11Z)) => PG(14:0/20:3(5Z,8Z,11Z)) + Phosphate; catalysed by Uncharacterized protein (F13D11.3)
8. PG(14:0/20:3(5Z,8Z,11Z)) + CDP-DG(20:4(8Z,11Z,14Z,17Z)/20:4(8Z,11Z,14Z,17Z)) => Cytidine monophosphate + CL(14:0/20:3(5Z,8Z,11Z)/20:4(8Z,11Z,14Z,17Z)/20:4(8Z,11Z,14Z,17Z)); catalysed by Probable cardiolipin synthase (CMP-forming) (crls-1)

Linked pathways:
Glycolysis via Dihydroxyacetone phosphate